lane122s000535_bin.1.p (franciscozorrilla/soil_auxo): Murein Biosynthesis
Organism: an organism or community that the file does not name
7 reactions and 4 genes.
The model file names no subsystems; reactions are grouped by the subsystem or pathway that their identifiers have in BiGG, VMH, KEGG or MetaCyc, so a group may be only a fragment of its pathway.

1. Murein D,D-carboxypeptidase (murein5p3p) (periplasm) (MDDCP5pp), EC 3.4.16.4
   H2O + Two linked disacharide pentapeptide and tripeptide murein units (uncrosslinked, middle of chain) => D-Alanine + Two linked disacharide tetrapeptide and tripeptide murein units (uncrosslinked, middle of chain)  (periplasm)
   Genes: NODE_10_length_152775_cov_135_853921_132 or NODE_1_length_442549_cov_146_536240_208
   MetaNetX MNXR143209

2. Murein polymerizing transglycosylase (MPTG)
   2 Undecaprenyl-diphospho-N-acetylmuramoyl-(N-acetylglucosamine)-L-ala-D-glu-meso-2,6-diaminopimeloyl-D-ala-D-ala [cytosol] => 2 H+ [cytosol] + Two linked disacharide pentapeptide murein units (uncrosslinked, middle of chain) [periplasm] + 2 Undecaprenyl diphosphate [cytosol]
   Genes: NODE_2_length_433707_cov_141_771905_156 or NODE_4_length_322601_cov_160_998493_279
   MetaNetX MNXR143249

3. Murein crosslinking transpeptidase 1A:(A2pm->D-ala) (periplasm) (MCTP1App)
   Two linked disacharide pentapeptide murein units (uncrosslinked, middle of chain) => D-Alanine + Two disacharide linked murein units, pentapeptide crosslinked tetrapeptide (A2pm->D-ala) (middle of chain)  (periplasm)
   Genes: NODE_4_length_322601_cov_160_998493_279
   MetaNetX MNXR101426

4. Murein crosslinking transpeptidase 1B:(A2pm->A2pm) (periplasm) (MCTP1Bpp)
   Two linked disacharide pentapeptide murein units (uncrosslinked, middle of chain) => D-Alanyl-D-alanine + Two disacharide linked murein units, pentapeptide corsslinked tripeptide (A2pm->A2pm) (middle of chain)  (periplasm)
   Genes: NODE_4_length_322601_cov_160_998493_279
   MetaNetX MNXR143204

5. Murein D,D-carboxypeptidase (murein5p5p) (periplasm) (MDDCP3pp), EC 3.4.16.4
   H2O + Two linked disacharide pentapeptide murein units (uncrosslinked, middle of chain) => D-Alanine + Two linked disacharide pentapeptide and tetrapeptide murein units (uncrosslinked, middle of chain)  (periplasm)
   Genes: NODE_10_length_152775_cov_135_853921_132 or NODE_1_length_442549_cov_146_536240_208
   MetaNetX MNXR101431

6. Murein D,D-carboxypeptidase (murein5p4p) (periplasm) (MDDCP4pp), EC 3.4.16.4
   H2O + Two linked disacharide pentapeptide and tetrapeptide murein units (uncrosslinked, middle of chain) => D-Alanine + Two linked disacharide tetrapeptide murein units (uncrosslinked, middle of chain)  (periplasm)
   Genes: NODE_10_length_152775_cov_135_853921_132 or NODE_1_length_442549_cov_146_536240_208
   MetaNetX MNXR143208

7. Murein L,D-carboxypeptidase (murein4p4p) (periplasm) (MLDCP1Bpp), EC 3.4.17.13
   H2O + Two linked disacharide tetrapeptide murein units (uncrosslinked, middle of chain) => D-Alanine + Two linked disacharide tetrapeptide and tripeptide murein units (uncrosslinked, middle of chain)  (periplasm)
   MetaNetX MNXR143238

Genes: NODE_4_length_322601_cov_160_998493_279, NODE_10_length_152775_cov_135_853921_132, NODE_1_length_442549_cov_146_536240_208, NODE_2_length_433707_cov_141_771905_156